modelKMX_Inulinase (edkerk/pcSecYeastSpecies): Reactions with no subsystem (part 13 of 106)
Organism: an organism or community that the file does not name
17131 reactions and 738 genes.

2359. r_KLMA_10353_peptide_translation
   311 ATP + 622 H2O + 311 GTP + 12 Val-tRNA(Val) + 10 Ile-tRNA(Ile) + 8 Leu-tRNA(Leu) + 5 Trp-tRNA(Trp) + 6 Met-tRNA(Met) + 5 Cys-tRNA(Cys) + 3 His-tRNA(His) + Tyr-tRNA(Tyr) + 20 Ala-tRNA(Ala) + 5 Asn-tRNA(Asn) + 4 Gln-tRNA(Gln) + 22 Gly-tRNA(Gly) + 6 Lys-tRNA(Lys) + 9 Phe-tRNA(Phe) + 10 Pro-tRNA(Pro) + 6 Ser-tRNA(Ser) + 4 Thr-tRNA(Thr) + 5 Asp-tRNA(Asp) + 10 s_0428 + 4 s_0748 → 622 H+ + 311 ADP + 622 phosphate + 311 GDP + 12 tRNA(Val), cytoplasmic + 10 tRNA(Ile), cytoplasmic + 8 tRNA(Leu), cytoplasmic + 5 tRNA(Trp), cytoplasmic + 6 tRNA(Met), cytoplasmic + 5 tRNA(Cys), cytoplasmic + 3 tRNA(His), cytoplasmic + tRNA(Tyr), cytoplasmic + 20 tRNA(Ala), cytoplasmic + 5 tRNA(Asn), cytoplasmic + 4 tRNA(Gln), cytoplasmic + 22 tRNA(Gly), cytoplasmic + 6 tRNA(Lys), cytoplasmic + 9 tRNA(Phe), cytoplasmic + 10 tRNA(Pro), cytoplasmic + 6 tRNA(Ser), cytoplasmic + 4 tRNA(Thr), cytoplasmic + 5 tRNA(Asp), cytoplasmic + KLMA 10353 peptide + 10 s_1583 + 4 s_1591  (cytoplasm)

2360. KLMA_10353 signal peptide recognition
   KLMA 10353 peptide → KLMA 10353 translocate 1  (cytoplasm)

2361. KLMA_10353 signal peptide recognition
   KLMA 10353 translocate 1 → KLMA 10353 translocate 2  (cytoplasm)

2362. Biding of KLMA_10353-SRPC-SRC to the translocator SEC61C SRCPC and SRC dissociation
   2 H2O + 2 GTP + KLMA 10353 translocate 2 → H+ + 2 phosphate + 2 GDP + KLMA 10353 translocate 3  (cytoplasm)

2363. Biding of KLMA_10353-SRPC-SRC to the translocator SEC61C alternative SRCPC and SRC dissociation
   2 H2O + 2 GTP + KLMA 10353 translocate 2 → H+ + 2 phosphate + 2 GDP + KLMA 10353 translocate 3  (cytoplasm)

2364. r_KLMA_10370_peptide_translation
   879 ATP + 1758 H2O + 879 GTP + 29 Val-tRNA(Val) + 36 Ile-tRNA(Ile) + 47 Leu-tRNA(Leu) + 19 Trp-tRNA(Trp) + 13 Met-tRNA(Met) + 10 Cys-tRNA(Cys) + 11 His-tRNA(His) + 19 Tyr-tRNA(Tyr) + 27 Ala-tRNA(Ala) + 17 Asn-tRNA(Asn) + 15 Gln-tRNA(Gln) + 30 Gly-tRNA(Gly) + 18 Lys-tRNA(Lys) + 30 Phe-tRNA(Phe) + 13 Pro-tRNA(Pro) + 41 Ser-tRNA(Ser) + 26 Thr-tRNA(Thr) + 15 Asp-tRNA(Asp) + 15 s_0428 + 8 s_0748 → 1758 H+ + 879 ADP + 1758 phosphate + 879 GDP + 29 tRNA(Val), cytoplasmic + 36 tRNA(Ile), cytoplasmic + 47 tRNA(Leu), cytoplasmic + 19 tRNA(Trp), cytoplasmic + 13 tRNA(Met), cytoplasmic + 10 tRNA(Cys), cytoplasmic + 11 tRNA(His), cytoplasmic + 19 tRNA(Tyr), cytoplasmic + 27 tRNA(Ala), cytoplasmic + 17 tRNA(Asn), cytoplasmic + 15 tRNA(Gln), cytoplasmic + 30 tRNA(Gly), cytoplasmic + 18 tRNA(Lys), cytoplasmic + 30 tRNA(Phe), cytoplasmic + 13 tRNA(Pro), cytoplasmic + 41 tRNA(Ser), cytoplasmic + 26 tRNA(Thr), cytoplasmic + 15 tRNA(Asp), cytoplasmic + KLMA 10370 peptide + 15 s_1583 + 8 s_1591  (cytoplasm)

2365. KLMA_10370 signal peptide recognition
   KLMA 10370 peptide → KLMA 10370 translocate 1  (cytoplasm)

2366. KLMA_10370 signal peptide recognition
   KLMA 10370 translocate 1 → KLMA 10370 translocate 2  (cytoplasm)

2367. Biding of KLMA_10370-SRPC-SRC to the translocator SEC61C SRCPC and SRC dissociation
   2 H2O + 2 GTP + KLMA 10370 translocate 2 → H+ + 2 phosphate + 2 GDP + KLMA 10370 translocate 3  (cytoplasm)

2368. Biding of KLMA_10370-SRPC-SRC to the translocator SEC61C alternative SRCPC and SRC dissociation
   2 H2O + 2 GTP + KLMA 10370 translocate 2 → H+ + 2 phosphate + 2 GDP + KLMA 10370 translocate 3  (cytoplasm)

2369. r_KLMA_10383_peptide_translation
   1427 ATP + 2854 H2O + 1427 GTP + 34 Val-tRNA(Val) + 40 Ile-tRNA(Ile) + 47 Leu-tRNA(Leu) + 6 Trp-tRNA(Trp) + 21 Met-tRNA(Met) + 18 Cys-tRNA(Cys) + 12 His-tRNA(His) + 26 Tyr-tRNA(Tyr) + 34 Ala-tRNA(Ala) + 41 Asn-tRNA(Asn) + 35 Gln-tRNA(Gln) + 39 Gly-tRNA(Gly) + 89 Lys-tRNA(Lys) + 28 Phe-tRNA(Phe) + 24 Pro-tRNA(Pro) + 43 Ser-tRNA(Ser) + 36 Thr-tRNA(Thr) + 33 Asp-tRNA(Asp) + 34 s_0428 + 73 s_0748 → 2854 H+ + 1427 ADP + 2854 phosphate + 1427 GDP + 34 tRNA(Val), cytoplasmic + 40 tRNA(Ile), cytoplasmic + 47 tRNA(Leu), cytoplasmic + 6 tRNA(Trp), cytoplasmic + 21 tRNA(Met), cytoplasmic + 18 tRNA(Cys), cytoplasmic + 12 tRNA(His), cytoplasmic + 26 tRNA(Tyr), cytoplasmic + 34 tRNA(Ala), cytoplasmic + 41 tRNA(Asn), cytoplasmic + 35 tRNA(Gln), cytoplasmic + 39 tRNA(Gly), cytoplasmic + 89 tRNA(Lys), cytoplasmic + 28 tRNA(Phe), cytoplasmic + 24 tRNA(Pro), cytoplasmic + 43 tRNA(Ser), cytoplasmic + 36 tRNA(Thr), cytoplasmic + 33 tRNA(Asp), cytoplasmic + KLMA 10383 peptide + 34 s_1583 + 73 s_1591  (cytoplasm)

2370. r_KLMA_10386_peptide_translation
   1109 ATP + 2218 H2O + 1109 GTP + 42 Val-tRNA(Val) + 51 Ile-tRNA(Ile) + 72 Leu-tRNA(Leu) + 9 Trp-tRNA(Trp) + 26 Met-tRNA(Met) + 8 Cys-tRNA(Cys) + 7 His-tRNA(His) + 24 Tyr-tRNA(Tyr) + 26 Ala-tRNA(Ala) + 26 Asn-tRNA(Asn) + 9 Gln-tRNA(Gln) + 35 Gly-tRNA(Gly) + 22 Lys-tRNA(Lys) + 34 Phe-tRNA(Phe) + 19 Pro-tRNA(Pro) + 57 Ser-tRNA(Ser) + 31 Thr-tRNA(Thr) + 14 Asp-tRNA(Asp) + 21 s_0428 + 21 s_0748 → 2218 H+ + 1109 ADP + 2218 phosphate + 1109 GDP + 42 tRNA(Val), cytoplasmic + 51 tRNA(Ile), cytoplasmic + 72 tRNA(Leu), cytoplasmic + 9 tRNA(Trp), cytoplasmic + 26 tRNA(Met), cytoplasmic + 8 tRNA(Cys), cytoplasmic + 7 tRNA(His), cytoplasmic + 24 tRNA(Tyr), cytoplasmic + 26 tRNA(Ala), cytoplasmic + 26 tRNA(Asn), cytoplasmic + 9 tRNA(Gln), cytoplasmic + 35 tRNA(Gly), cytoplasmic + 22 tRNA(Lys), cytoplasmic + 34 tRNA(Phe), cytoplasmic + 19 tRNA(Pro), cytoplasmic + 57 tRNA(Ser), cytoplasmic + 31 tRNA(Thr), cytoplasmic + 14 tRNA(Asp), cytoplasmic + KLMA 10386 peptide + 21 s_1583 + 21 s_1591  (cytoplasm)

2371. KLMA_10386_Post_translation_PSTA_sec_RAC_complex
   KLMA 10386 peptide → KLMA 10386 translocate 1  (cytoplasm)

2372. KLMA_10386_Post_translation_PSTA_sec_Ssa1_Ydj1_Snl1_complex
   ATP + H2O + KLMA 10386 translocate 1 → H+ + ADP + phosphate + KLMA 10386 translocate 2  (cytoplasm)

2373. KLMA_10386_Post_translation_PSTA_sec_SEC61SEC63C_complex
   KLMA 10386 translocate 2 → KLMA 10386 translocate 3  (cytoplasm)

2374. r_KLMA_10389_peptide_translation
   701 ATP + 1402 H2O + 701 GTP + 21 Val-tRNA(Val) + 25 Ile-tRNA(Ile) + 39 Leu-tRNA(Leu) + 4 Trp-tRNA(Trp) + 6 Met-tRNA(Met) + 6 Cys-tRNA(Cys) + 5 His-tRNA(His) + 21 Tyr-tRNA(Tyr) + 24 Ala-tRNA(Ala) + 14 Asn-tRNA(Asn) + 12 Gln-tRNA(Gln) + 18 Gly-tRNA(Gly) + 31 Lys-tRNA(Lys) + 16 Phe-tRNA(Phe) + 11 Pro-tRNA(Pro) + 17 Ser-tRNA(Ser) + 10 Thr-tRNA(Thr) + 27 Asp-tRNA(Asp) + 14 s_0428 + 29 s_0748 → 1402 H+ + 701 ADP + 1402 phosphate + 701 GDP + 21 tRNA(Val), cytoplasmic + 25 tRNA(Ile), cytoplasmic + 39 tRNA(Leu), cytoplasmic + 4 tRNA(Trp), cytoplasmic + 6 tRNA(Met), cytoplasmic + 6 tRNA(Cys), cytoplasmic + 5 tRNA(His), cytoplasmic + 21 tRNA(Tyr), cytoplasmic + 24 tRNA(Ala), cytoplasmic + 14 tRNA(Asn), cytoplasmic + 12 tRNA(Gln), cytoplasmic + 18 tRNA(Gly), cytoplasmic + 31 tRNA(Lys), cytoplasmic + 16 tRNA(Phe), cytoplasmic + 11 tRNA(Pro), cytoplasmic + 17 tRNA(Ser), cytoplasmic + 10 tRNA(Thr), cytoplasmic + 27 tRNA(Asp), cytoplasmic + KLMA 10389 peptide + 14 s_1583 + 29 s_1591  (cytoplasm)

2375. KLMA_10389 folding into c
   KLMA 10389 peptide → KLMA 10389 folding  (cytoplasm)

2376. r_1056_2_complex_formation
   KLMA 10389 folding → r 1056 2 complex  (cytoplasm)

2377. r_1057_2_complex_formation
   KLMA 10389 folding → r 1057 2 complex  (cytoplasm)

2378. KLMA_10389 Misfolding
   KLMA 10389 folding → KLMA 10389 misfolding  (cytoplasm)

2379. KLMA_10389 Misfolding
   KLMA 10389 misfolding → KLMA 10389 subunit  (cytoplasm)

2380. r_KLMA_10389_subunit_degradation
   453 ATP + 453 H2O + KLMA 10389 subunit → 453 H+ + 453 ADP + 453 phosphate + 18 L-glycine + 17 L-serine + 29 L-glutamate + 12 L-glutamine + 27 L-aspartate + 24 L-alanine + 14 L-asparagine + 14 L-arginine + 10 L-threonine + 6 L-cysteine + 4 L-tryptophan + 6 L-methionine + 39 L-leucine + 21 L-valine + 25 L-isoleucine + 31 L-lysine + 11 L-proline + 5 L-histidine + 16 L-phenylalanine + 21 L-tyrosine  (cytoplasm)

2381. r_KLMA_10394_peptide_translation
   1183 ATP + 2366 H2O + 1183 GTP + 43 Val-tRNA(Val) + 50 Ile-tRNA(Ile) + 56 Leu-tRNA(Leu) + 14 Trp-tRNA(Trp) + 13 Met-tRNA(Met) + 9 Cys-tRNA(Cys) + 4 His-tRNA(His) + 20 Tyr-tRNA(Tyr) + 66 Ala-tRNA(Ala) + 18 Asn-tRNA(Asn) + 14 Gln-tRNA(Gln) + 56 Gly-tRNA(Gly) + 29 Lys-tRNA(Lys) + 43 Phe-tRNA(Phe) + 22 Pro-tRNA(Pro) + 46 Ser-tRNA(Ser) + 25 Thr-tRNA(Thr) + 19 Asp-tRNA(Asp) + 22 s_0428 + 22 s_0748 → 2366 H+ + 1183 ADP + 2366 phosphate + 1183 GDP + 43 tRNA(Val), cytoplasmic + 50 tRNA(Ile), cytoplasmic + 56 tRNA(Leu), cytoplasmic + 14 tRNA(Trp), cytoplasmic + 13 tRNA(Met), cytoplasmic + 9 tRNA(Cys), cytoplasmic + 4 tRNA(His), cytoplasmic + 20 tRNA(Tyr), cytoplasmic + 66 tRNA(Ala), cytoplasmic + 18 tRNA(Asn), cytoplasmic + 14 tRNA(Gln), cytoplasmic + 56 tRNA(Gly), cytoplasmic + 29 tRNA(Lys), cytoplasmic + 43 tRNA(Phe), cytoplasmic + 22 tRNA(Pro), cytoplasmic + 46 tRNA(Ser), cytoplasmic + 25 tRNA(Thr), cytoplasmic + 19 tRNA(Asp), cytoplasmic + KLMA 10394 peptide + 22 s_1583 + 22 s_1591  (cytoplasm)

2382. KLMA_10394_Post_translation_PSTA_sec_RAC_complex
   KLMA 10394 peptide → KLMA 10394 translocate 1  (cytoplasm)

2383. KLMA_10394_Post_translation_PSTA_sec_Ssa1_Ydj1_Snl1_complex
   ATP + H2O + KLMA 10394 translocate 1 → H+ + ADP + phosphate + KLMA 10394 translocate 2  (cytoplasm)

2384. KLMA_10394_Post_translation_PSTA_sec_SEC61SEC63C_complex
   KLMA 10394 translocate 2 → KLMA 10394 translocate 3  (cytoplasm)

2385. r_KLMA_10402_peptide_translation
   1549 ATP + 3098 H2O + 1549 GTP + 45 Val-tRNA(Val) + 47 Ile-tRNA(Ile) + 76 Leu-tRNA(Leu) + 9 Trp-tRNA(Trp) + 16 Met-tRNA(Met) + 8 Cys-tRNA(Cys) + 17 His-tRNA(His) + 24 Tyr-tRNA(Tyr) + 37 Ala-tRNA(Ala) + 46 Asn-tRNA(Asn) + 28 Gln-tRNA(Gln) + 41 Gly-tRNA(Gly) + 59 Lys-tRNA(Lys) + 32 Phe-tRNA(Phe) + 33 Pro-tRNA(Pro) + 85 Ser-tRNA(Ser) + 45 Thr-tRNA(Thr) + 38 Asp-tRNA(Asp) + 41 s_0428 + 47 s_0748 → 3098 H+ + 1549 ADP + 3098 phosphate + 1549 GDP + 45 tRNA(Val), cytoplasmic + 47 tRNA(Ile), cytoplasmic + 76 tRNA(Leu), cytoplasmic + 9 tRNA(Trp), cytoplasmic + 16 tRNA(Met), cytoplasmic + 8 tRNA(Cys), cytoplasmic + 17 tRNA(His), cytoplasmic + 24 tRNA(Tyr), cytoplasmic + 37 tRNA(Ala), cytoplasmic + 46 tRNA(Asn), cytoplasmic + 28 tRNA(Gln), cytoplasmic + 41 tRNA(Gly), cytoplasmic + 59 tRNA(Lys), cytoplasmic + 32 tRNA(Phe), cytoplasmic + 33 tRNA(Pro), cytoplasmic + 85 tRNA(Ser), cytoplasmic + 45 tRNA(Thr), cytoplasmic + 38 tRNA(Asp), cytoplasmic + KLMA 10402 peptide + 41 s_1583 + 47 s_1591  (cytoplasm)

2386. KLMA_10402_Post_translation_PSTA_sec_RAC_complex
   KLMA 10402 peptide → KLMA 10402 translocate 1  (cytoplasm)

2387. KLMA_10402_Post_translation_PSTA_sec_Ssa1_Ydj1_Snl1_complex
   ATP + H2O + KLMA 10402 translocate 1 → H+ + ADP + phosphate + KLMA 10402 translocate 2  (cytoplasm)

2388. KLMA_10402_Post_translation_PSTA_sec_SEC61SEC63C_complex
   KLMA 10402 translocate 2 → KLMA 10402 translocate 3  (cytoplasm)

2389. r_KLMA_10414_peptide_translation
   607 ATP + 1214 H2O + 607 GTP + 14 Val-tRNA(Val) + 17 Ile-tRNA(Ile) + 27 Leu-tRNA(Leu) + 4 Trp-tRNA(Trp) + 10 Met-tRNA(Met) + 7 Cys-tRNA(Cys) + 7 His-tRNA(His) + 13 Tyr-tRNA(Tyr) + 12 Ala-tRNA(Ala) + 10 Asn-tRNA(Asn) + 11 Gln-tRNA(Gln) + 23 Gly-tRNA(Gly) + 23 Lys-tRNA(Lys) + 17 Phe-tRNA(Phe) + 18 Pro-tRNA(Pro) + 16 Ser-tRNA(Ser) + 13 Thr-tRNA(Thr) + 29 Asp-tRNA(Asp) + 16 s_0428 + 16 s_0748 → 1214 H+ + 607 ADP + 1214 phosphate + 607 GDP + 14 tRNA(Val), cytoplasmic + 17 tRNA(Ile), cytoplasmic + 27 tRNA(Leu), cytoplasmic + 4 tRNA(Trp), cytoplasmic + 10 tRNA(Met), cytoplasmic + 7 tRNA(Cys), cytoplasmic + 7 tRNA(His), cytoplasmic + 13 tRNA(Tyr), cytoplasmic + 12 tRNA(Ala), cytoplasmic + 10 tRNA(Asn), cytoplasmic + 11 tRNA(Gln), cytoplasmic + 23 tRNA(Gly), cytoplasmic + 23 tRNA(Lys), cytoplasmic + 17 tRNA(Phe), cytoplasmic + 18 tRNA(Pro), cytoplasmic + 16 tRNA(Ser), cytoplasmic + 13 tRNA(Thr), cytoplasmic + 29 tRNA(Asp), cytoplasmic + KLMA 10414 peptide + 16 s_1583 + 16 s_1591  (cytoplasm)

2390. KLMA_10414 folding into c
   KLMA 10414 peptide → KLMA 10414 folding  (cytoplasm)

2391. r_0574_complex_formation
   KLMA 10414 folding → r 0574 complex  (cytoplasm)

2392. KLMA_10414 Misfolding
   KLMA 10414 folding → KLMA 10414 misfolding  (cytoplasm)

2393. KLMA_10414 Misfolding
   KLMA 10414 misfolding → KLMA 10414 subunit  (cytoplasm)

2394. r_KLMA_10414_subunit_degradation
   392 ATP + 392 H2O + KLMA 10414 subunit → 392 H+ + 392 ADP + 392 phosphate + 23 L-glycine + 16 L-serine + 16 L-glutamate + 11 L-glutamine + 29 L-aspartate + 12 L-alanine + 10 L-asparagine + 16 L-arginine + 13 L-threonine + 7 L-cysteine + 4 L-tryptophan + 10 L-methionine + 27 L-leucine + 14 L-valine + 17 L-isoleucine + 23 L-lysine + 18 L-proline + 7 L-histidine + 17 L-phenylalanine + 13 L-tyrosine  (cytoplasm)

2395. r_KLMA_10419_peptide_translation
   653 ATP + 1306 H2O + 653 GTP + 27 Val-tRNA(Val) + 20 Ile-tRNA(Ile) + 32 Leu-tRNA(Leu) + Trp-tRNA(Trp) + 8 Met-tRNA(Met) + 6 Cys-tRNA(Cys) + 5 His-tRNA(His) + 17 Tyr-tRNA(Tyr) + 19 Ala-tRNA(Ala) + 20 Asn-tRNA(Asn) + 12 Gln-tRNA(Gln) + 19 Gly-tRNA(Gly) + 26 Lys-tRNA(Lys) + 10 Phe-tRNA(Phe) + 12 Pro-tRNA(Pro) + 21 Ser-tRNA(Ser) + 12 Thr-tRNA(Thr) + 21 Asp-tRNA(Asp) + 15 s_0428 + 23 s_0748 → 1306 H+ + 653 ADP + 1306 phosphate + 653 GDP + 27 tRNA(Val), cytoplasmic + 20 tRNA(Ile), cytoplasmic + 32 tRNA(Leu), cytoplasmic + tRNA(Trp), cytoplasmic + 8 tRNA(Met), cytoplasmic + 6 tRNA(Cys), cytoplasmic + 5 tRNA(His), cytoplasmic + 17 tRNA(Tyr), cytoplasmic + 19 tRNA(Ala), cytoplasmic + 20 tRNA(Asn), cytoplasmic + 12 tRNA(Gln), cytoplasmic + 19 tRNA(Gly), cytoplasmic + 26 tRNA(Lys), cytoplasmic + 10 tRNA(Phe), cytoplasmic + 12 tRNA(Pro), cytoplasmic + 21 tRNA(Ser), cytoplasmic + 12 tRNA(Thr), cytoplasmic + 21 tRNA(Asp), cytoplasmic + KLMA 10419 peptide + 15 s_1583 + 23 s_1591  (cytoplasm)

2396. KLMA_10419 folding into c
   KLMA 10419 peptide → KLMA 10419 folding  (cytoplasm)

2397. r_1010_fwd_complex_formation
   KLMA 10419 folding → r 1010 fwd complex  (cytoplasm)

2398. r_1010_rvs_complex_formation
   KLMA 10419 folding → r 1010 rvs complex  (cytoplasm)

2399. KLMA_10419 Misfolding
   KLMA 10419 folding → KLMA 10419 misfolding  (cytoplasm)

2400. KLMA_10419 Misfolding
   KLMA 10419 misfolding → KLMA 10419 subunit  (cytoplasm)

2401. r_KLMA_10419_subunit_degradation
   422 ATP + 422 H2O + KLMA 10419 subunit → 422 H+ + 422 ADP + 422 phosphate + 19 L-glycine + 21 L-serine + 23 L-glutamate + 12 L-glutamine + 21 L-aspartate + 19 L-alanine + 20 L-asparagine + 15 L-arginine + 12 L-threonine + 6 L-cysteine + L-tryptophan + 8 L-methionine + 32 L-leucine + 27 L-valine + 20 L-isoleucine + 26 L-lysine + 12 L-proline + 5 L-histidine + 10 L-phenylalanine + 17 L-tyrosine  (cytoplasm)

2402. r_KLMA_10429_peptide_translation
   1377 ATP + 2754 H2O + 1377 GTP + 47 Val-tRNA(Val) + 44 Ile-tRNA(Ile) + 75 Leu-tRNA(Leu) + 6 Trp-tRNA(Trp) + 13 Met-tRNA(Met) + 9 Cys-tRNA(Cys) + 17 His-tRNA(His) + 26 Tyr-tRNA(Tyr) + 44 Ala-tRNA(Ala) + 28 Asn-tRNA(Asn) + 23 Gln-tRNA(Gln) + 41 Gly-tRNA(Gly) + 44 Lys-tRNA(Lys) + 24 Phe-tRNA(Phe) + 32 Pro-tRNA(Pro) + 46 Ser-tRNA(Ser) + 51 Thr-tRNA(Thr) + 34 Asp-tRNA(Asp) + 41 s_0428 + 43 s_0748 → 2754 H+ + 1377 ADP + 2754 phosphate + 1377 GDP + 47 tRNA(Val), cytoplasmic + 44 tRNA(Ile), cytoplasmic + 75 tRNA(Leu), cytoplasmic + 6 tRNA(Trp), cytoplasmic + 13 tRNA(Met), cytoplasmic + 9 tRNA(Cys), cytoplasmic + 17 tRNA(His), cytoplasmic + 26 tRNA(Tyr), cytoplasmic + 44 tRNA(Ala), cytoplasmic + 28 tRNA(Asn), cytoplasmic + 23 tRNA(Gln), cytoplasmic + 41 tRNA(Gly), cytoplasmic + 44 tRNA(Lys), cytoplasmic + 24 tRNA(Phe), cytoplasmic + 32 tRNA(Pro), cytoplasmic + 46 tRNA(Ser), cytoplasmic + 51 tRNA(Thr), cytoplasmic + 34 tRNA(Asp), cytoplasmic + KLMA 10429 peptide + 41 s_1583 + 43 s_1591  (cytoplasm)

2403. r_KLMA_10433_peptide_translation
   927 ATP + 1854 H2O + 927 GTP + 22 Val-tRNA(Val) + 33 Ile-tRNA(Ile) + 49 Leu-tRNA(Leu) + 5 Trp-tRNA(Trp) + 14 Met-tRNA(Met) + 3 Cys-tRNA(Cys) + 11 His-tRNA(His) + 15 Tyr-tRNA(Tyr) + 35 Ala-tRNA(Ala) + 15 Asn-tRNA(Asn) + 17 Gln-tRNA(Gln) + 35 Gly-tRNA(Gly) + 29 Lys-tRNA(Lys) + 20 Phe-tRNA(Phe) + 12 Pro-tRNA(Pro) + 34 Ser-tRNA(Ser) + 24 Thr-tRNA(Thr) + 29 Asp-tRNA(Asp) + 25 s_0428 + 36 s_0748 → 1854 H+ + 927 ADP + 1854 phosphate + 927 GDP + 22 tRNA(Val), cytoplasmic + 33 tRNA(Ile), cytoplasmic + 49 tRNA(Leu), cytoplasmic + 5 tRNA(Trp), cytoplasmic + 14 tRNA(Met), cytoplasmic + 3 tRNA(Cys), cytoplasmic + 11 tRNA(His), cytoplasmic + 15 tRNA(Tyr), cytoplasmic + 35 tRNA(Ala), cytoplasmic + 15 tRNA(Asn), cytoplasmic + 17 tRNA(Gln), cytoplasmic + 35 tRNA(Gly), cytoplasmic + 29 tRNA(Lys), cytoplasmic + 20 tRNA(Phe), cytoplasmic + 12 tRNA(Pro), cytoplasmic + 34 tRNA(Ser), cytoplasmic + 24 tRNA(Thr), cytoplasmic + 29 tRNA(Asp), cytoplasmic + KLMA 10433 peptide + 25 s_1583 + 36 s_1591  (cytoplasm)

2404. KLMA_10433 folding into c
   KLMA 10433 peptide → KLMA 10433 folding  (cytoplasm)

2405. r_0604_complex_formation
   KLMA 10433 folding → r 0604 complex  (cytoplasm)

2406. KLMA_10433 Misfolding
   KLMA 10433 folding → KLMA 10433 misfolding  (cytoplasm)

2407. KLMA_10433 Misfolding
   KLMA 10433 misfolding → KLMA 10433 subunit  (cytoplasm)

2408. r_KLMA_10433_subunit_degradation
   600 ATP + 600 H2O + KLMA 10433 subunit → 600 H+ + 600 ADP + 600 phosphate + 35 L-glycine + 34 L-serine + 36 L-glutamate + 17 L-glutamine + 29 L-aspartate + 35 L-alanine + 15 L-asparagine + 25 L-arginine + 24 L-threonine + 3 L-cysteine + 5 L-tryptophan + 14 L-methionine + 49 L-leucine + 22 L-valine + 33 L-isoleucine + 29 L-lysine + 12 L-proline + 11 L-histidine + 20 L-phenylalanine + 15 L-tyrosine  (cytoplasm)

2409. r_KLMA_10434_peptide_translation
   1107 ATP + 2214 H2O + 1107 GTP + 36 Val-tRNA(Val) + 29 Ile-tRNA(Ile) + 51 Leu-tRNA(Leu) + 4 Trp-tRNA(Trp) + 13 Met-tRNA(Met) + 10 Cys-tRNA(Cys) + 8 His-tRNA(His) + 23 Tyr-tRNA(Tyr) + 38 Ala-tRNA(Ala) + 14 Asn-tRNA(Asn) + 19 Gln-tRNA(Gln) + 42 Gly-tRNA(Gly) + 44 Lys-tRNA(Lys) + 23 Phe-tRNA(Phe) + 22 Pro-tRNA(Pro) + 32 Ser-tRNA(Ser) + 28 Thr-tRNA(Thr) + 31 Asp-tRNA(Asp) + 30 s_0428 + 56 s_0748 → 2214 H+ + 1107 ADP + 2214 phosphate + 1107 GDP + 36 tRNA(Val), cytoplasmic + 29 tRNA(Ile), cytoplasmic + 51 tRNA(Leu), cytoplasmic + 4 tRNA(Trp), cytoplasmic + 13 tRNA(Met), cytoplasmic + 10 tRNA(Cys), cytoplasmic + 8 tRNA(His), cytoplasmic + 23 tRNA(Tyr), cytoplasmic + 38 tRNA(Ala), cytoplasmic + 14 tRNA(Asn), cytoplasmic + 19 tRNA(Gln), cytoplasmic + 42 tRNA(Gly), cytoplasmic + 44 tRNA(Lys), cytoplasmic + 23 tRNA(Phe), cytoplasmic + 22 tRNA(Pro), cytoplasmic + 32 tRNA(Ser), cytoplasmic + 28 tRNA(Thr), cytoplasmic + 31 tRNA(Asp), cytoplasmic + KLMA 10434 peptide + 30 s_1583 + 56 s_1591  (cytoplasm)

2410. KLMA_10434 folding into c
   KLMA 10434 peptide → KLMA 10434 folding  (cytoplasm)

2411. r_1103_1_complex_formation
   KLMA 10434 folding → r 1103 1 complex  (cytoplasm)

2412. KLMA_10434 Misfolding
   KLMA 10434 folding → KLMA 10434 misfolding  (cytoplasm)

2413. KLMA_10434 Misfolding
   KLMA 10434 misfolding → KLMA 10434 subunit  (cytoplasm)

2414. r_KLMA_10434_subunit_degradation
   717 ATP + 717 H2O + KLMA 10434 subunit → 717 H+ + 717 ADP + 717 phosphate + 42 L-glycine + 32 L-serine + 56 L-glutamate + 19 L-glutamine + 31 L-aspartate + 38 L-alanine + 14 L-asparagine + 30 L-arginine + 28 L-threonine + 10 L-cysteine + 4 L-tryptophan + 13 L-methionine + 51 L-leucine + 36 L-valine + 29 L-isoleucine + 44 L-lysine + 22 L-proline + 8 L-histidine + 23 L-phenylalanine + 23 L-tyrosine  (cytoplasm)

2415. r_KLMA_10435_peptide_translation
   1357 ATP + 2714 H2O + 1357 GTP + 56 Val-tRNA(Val) + 35 Ile-tRNA(Ile) + 53 Leu-tRNA(Leu) + 12 Trp-tRNA(Trp) + 12 Met-tRNA(Met) + 9 Cys-tRNA(Cys) + 13 His-tRNA(His) + 21 Tyr-tRNA(Tyr) + 47 Ala-tRNA(Ala) + 16 Asn-tRNA(Asn) + 32 Gln-tRNA(Gln) + 48 Gly-tRNA(Gly) + 64 Lys-tRNA(Lys) + 31 Phe-tRNA(Phe) + 35 Pro-tRNA(Pro) + 42 Ser-tRNA(Ser) + 26 Thr-tRNA(Thr) + 40 Asp-tRNA(Asp) + 26 s_0428 + 60 s_0748 → 2714 H+ + 1357 ADP + 2714 phosphate + 1357 GDP + 56 tRNA(Val), cytoplasmic + 35 tRNA(Ile), cytoplasmic + 53 tRNA(Leu), cytoplasmic + 12 tRNA(Trp), cytoplasmic + 12 tRNA(Met), cytoplasmic + 9 tRNA(Cys), cytoplasmic + 13 tRNA(His), cytoplasmic + 21 tRNA(Tyr), cytoplasmic + 47 tRNA(Ala), cytoplasmic + 16 tRNA(Asn), cytoplasmic + 32 tRNA(Gln), cytoplasmic + 48 tRNA(Gly), cytoplasmic + 64 tRNA(Lys), cytoplasmic + 31 tRNA(Phe), cytoplasmic + 35 tRNA(Pro), cytoplasmic + 42 tRNA(Ser), cytoplasmic + 26 tRNA(Thr), cytoplasmic + 40 tRNA(Asp), cytoplasmic + KLMA 10435 peptide + 26 s_1583 + 60 s_1591  (cytoplasm)

2416. KLMA_10435 folding into c
   KLMA 10435 peptide → KLMA 10435 folding  (cytoplasm)

2417. r_1109_2_complex_formation
   KLMA 10435 folding → r 1109 2 complex  (cytoplasm)

2418. KLMA_10435 Misfolding
   KLMA 10435 folding → KLMA 10435 misfolding  (cytoplasm)

2419. KLMA_10435 Misfolding
   KLMA 10435 misfolding → KLMA 10435 subunit  (cytoplasm)

2420. r_KLMA_10435_subunit_degradation
   880 ATP + 880 H2O + KLMA 10435 subunit → 880 H+ + 880 ADP + 880 phosphate + 48 L-glycine + 42 L-serine + 60 L-glutamate + 32 L-glutamine + 40 L-aspartate + 47 L-alanine + 16 L-asparagine + 26 L-arginine + 26 L-threonine + 9 L-cysteine + 12 L-tryptophan + 12 L-methionine + 53 L-leucine + 56 L-valine + 35 L-isoleucine + 64 L-lysine + 35 L-proline + 13 L-histidine + 31 L-phenylalanine + 21 L-tyrosine  (cytoplasm)

2421. r_KLMA_10436_peptide_translation
   683 ATP + 1366 H2O + 683 GTP + 27 Val-tRNA(Val) + 23 Ile-tRNA(Ile) + 38 Leu-tRNA(Leu) + 4 Trp-tRNA(Trp) + 13 Met-tRNA(Met) + 4 Cys-tRNA(Cys) + 16 His-tRNA(His) + 11 Tyr-tRNA(Tyr) + 18 Ala-tRNA(Ala) + 11 Asn-tRNA(Asn) + 12 Gln-tRNA(Gln) + 17 Gly-tRNA(Gly) + 24 Lys-tRNA(Lys) + 10 Phe-tRNA(Phe) + 14 Pro-tRNA(Pro) + 24 Ser-tRNA(Ser) + 14 Thr-tRNA(Thr) + 24 Asp-tRNA(Asp) + 13 s_0428 + 24 s_0748 → 1366 H+ + 683 ADP + 1366 phosphate + 683 GDP + 27 tRNA(Val), cytoplasmic + 23 tRNA(Ile), cytoplasmic + 38 tRNA(Leu), cytoplasmic + 4 tRNA(Trp), cytoplasmic + 13 tRNA(Met), cytoplasmic + 4 tRNA(Cys), cytoplasmic + 16 tRNA(His), cytoplasmic + 11 tRNA(Tyr), cytoplasmic + 18 tRNA(Ala), cytoplasmic + 11 tRNA(Asn), cytoplasmic + 12 tRNA(Gln), cytoplasmic + 17 tRNA(Gly), cytoplasmic + 24 tRNA(Lys), cytoplasmic + 10 tRNA(Phe), cytoplasmic + 14 tRNA(Pro), cytoplasmic + 24 tRNA(Ser), cytoplasmic + 14 tRNA(Thr), cytoplasmic + 24 tRNA(Asp), cytoplasmic + KLMA 10436 peptide + 13 s_1583 + 24 s_1591  (cytoplasm)

2422. KLMA_10436 folding into c
   KLMA 10436 peptide → KLMA 10436 folding  (cytoplasm)

2423. r_0767_complex_formation
   KLMA 10436 folding → r 0767 complex  (cytoplasm)

2424. KLMA_10436 Misfolding
   KLMA 10436 folding → KLMA 10436 misfolding  (cytoplasm)

2425. KLMA_10436 Misfolding
   KLMA 10436 misfolding → KLMA 10436 subunit  (cytoplasm)

2426. r_KLMA_10436_subunit_degradation
   442 ATP + 442 H2O + KLMA 10436 subunit → 442 H+ + 442 ADP + 442 phosphate + 17 L-glycine + 24 L-serine + 24 L-glutamate + 12 L-glutamine + 24 L-aspartate + 18 L-alanine + 11 L-asparagine + 13 L-arginine + 14 L-threonine + 4 L-cysteine + 4 L-tryptophan + 13 L-methionine + 38 L-leucine + 27 L-valine + 23 L-isoleucine + 24 L-lysine + 14 L-proline + 16 L-histidine + 10 L-phenylalanine + 11 L-tyrosine  (cytoplasm)

2427. 2-Aminoacrylate aminohydrolase
   H2O + dehydroalanine → pyruvate + ammonium  (cytoplasm)
   Genes: KLMA_10018

2428. 2-Aminoacrylate aminohydrolase
   H2O + dehydroalanine → pyruvate + ammonium  (cytoplasm)
   Genes: KLMA_20637

2429. L-methionine:thioredoxin-disulfide S-oxidoreductase [L-methionine (R)-S-oxide-forming]
   TRX1 + L-methionine (R)-S-oxide → H2O + TRX1 disulphide + L-methionine  (cytoplasm)
   Genes: KLMA_40301

2430. CTP,CTP,ATP:tRNA cytidylyl,cytidylyl,adenylyltransferase
   ATP + 2 CTP + tRNA precursor → 3 diphosphate + tRNA with a 3 CCA end  (cytoplasm)
   Genes: KLMA_30295

2431. CTP:tRNA cytidylyltransferase
   CTP + tRNA precursor → diphosphate + tRNA with a 3 cytidine  (cytoplasm)
   Genes: KLMA_30295

2432. CTP:tRNA cytidylyltransferase
   H+ + CTP + tRNA with a 3 cytidine → diphosphate + tRNA with a 3 CC end  (cytoplasm)
   Genes: KLMA_30295

2433. ATP:tRNA adenylyltransferase
   H+ + ATP + tRNA with a 3 CC end → diphosphate + tRNA with a 3 CCA end  (cytoplasm)
   Genes: KLMA_30295

2434. Dolichol kinase
   CTP + dolichol → CDP + dolichyl phosphate  (cytoplasm)

2435. Uridine triphosphate pyrophosphohydrolase
   H2O + UTP → H+ + diphosphate + UMP  (cytoplasm)
   Genes: KLMA_30281

2436. Uridine triphosphate pyrophosphohydrolase
   H2O + UTP → H+ + diphosphate + UMP  (cytoplasm)
   Genes: KLMA_30042

2437. Uridine triphosphate pyrophosphohydrolase
   H2O + UTP → H+ + diphosphate + UMP  (cytoplasm)
   Genes: KLMA_50381

2438. UTP:uridine 5'-phosphotransferase
   UTP + uridine → H+ + UDP + UMP  (cytoplasm)
   Genes: KLMA_50229

2439. UTP:uridine 5'-phosphotransferase
   UTP + uridine → H+ + UDP + UMP  (cytoplasm)
   Genes: KLMA_60464

2440. CDPethanolamine:1-alkyl-2-acylglycerol ethanolaminephosphotransferase
   CDP-ethanolamine + 1-alkyl-2-acylglycerol → 2 H+ + CMP + 1-alkyl-2-acylglycerophosphoethanolamine  (cytoplasm)
   Genes: KLMA_60263

2441. CDPethanolamine:1-alkyl-2-acylglycerol ethanolaminephosphotransferase
   2 H+ + CMP + 1-alkyl-2-acylglycerophosphoethanolamine → CDP-ethanolamine + 1-alkyl-2-acylglycerol  (cytoplasm)
   Genes: KLMA_60263

2442. CMP[c]+O-1-alk-1-enyl-2-acyl-sn-glycero-3-phosphoethanolamine[c]<=>1-alkenyl-2-acylglycerol[c]+CDP-ethanolamine[c]
   CDP-ethanolamine + 1-alkenyl-2-acylglycerol → 2 H+ + CMP + O-1-alk-1-enyl-2-acyl-sn-glycero-3-phosphoethanolamine  (cytoplasm)
   Genes: KLMA_60263

2443. CMP[c]+O-1-alk-1-enyl-2-acyl-sn-glycero-3-phosphoethanolamine[c]<=>1-alkenyl-2-acylglycerol[c]+CDP-ethanolamine[c]
   2 H+ + CMP + O-1-alk-1-enyl-2-acyl-sn-glycero-3-phosphoethanolamine → CDP-ethanolamine + 1-alkenyl-2-acylglycerol  (cytoplasm)
   Genes: KLMA_60263

2444. Propionyladenylate:CoA propionyltransferase
   H+ + AMP + propionyl-CoA → coenzyme A + propionyladenylate  (cytoplasm)
   Genes: KLMA_30602

2445. Propionyladenylate:CoA propionyltransferase
   coenzyme A + propionyladenylate → H+ + AMP + propionyl-CoA  (cytoplasm)
   Genes: KLMA_30602

2446. Propionyladenylate:CoA propionyltransferase
   H+ + AMP + propionyl-CoA → coenzyme A + propionyladenylate  (cytoplasm)
   Genes: KLMA_50533

2447. Propionyladenylate:CoA propionyltransferase
   coenzyme A + propionyladenylate → H+ + AMP + propionyl-CoA  (cytoplasm)
   Genes: KLMA_50533

2448. Propanoyl-CoA:(acceptor) 2,3-oxidoreductase
   H+ + propionyl-CoA + FAD → FADH2 + propenoyl-CoA  (cytoplasm)
   Genes: KLMA_60029

2449. Propanoyl-CoA:(acceptor) 2,3-oxidoreductase
   FADH2 + propenoyl-CoA → H+ + propionyl-CoA + FAD  (cytoplasm)
   Genes: KLMA_60029

2450. 3-Hydroxypropionyl-CoA hydro-lyase
   H2O + propenoyl-CoA → 3-hydroxypropionyl-CoA  (cytoplasm)
   Genes: KLMA_70426

2451. 3-Hydroxypropionyl-CoA hydro-lyase
   3-hydroxypropionyl-CoA → H2O + propenoyl-CoA  (cytoplasm)
   Genes: KLMA_70426

2452. ATP:propanoate adenyltransferase
   diphosphate + propionyladenylate → ATP + propanoate  (cytoplasm)
   Genes: KLMA_30602

2453. ATP:propanoate adenyltransferase
   ATP + propanoate → diphosphate + propionyladenylate  (cytoplasm)
   Genes: KLMA_30602

2454. ATP:propanoate adenyltransferase
   diphosphate + propionyladenylate → ATP + propanoate  (cytoplasm)
   Genes: KLMA_50533

2455. ATP:propanoate adenyltransferase
   ATP + propanoate → diphosphate + propionyladenylate  (cytoplasm)
   Genes: KLMA_50533

2456. Propanoate:CoA ligase (AMP-forming)
   ATP + coenzyme A + propanoate → H+ + AMP + diphosphate + propionyl-CoA  (cytoplasm)
   Genes: KLMA_30602

2457. Propanoate:CoA ligase (AMP-forming)
   ATP + coenzyme A + propanoate → H+ + AMP + diphosphate + propionyl-CoA  (cytoplasm)
   Genes: KLMA_50533

2458. Isopentenyl-diphosphate delta3-delta2-isomerase
   isopentenyl diphosphate → prenyl diphosphate  (cytoplasm)
   Genes: KLMA_50036

2459. Isopentenyl-diphosphate delta3-delta2-isomerase
   prenyl diphosphate → isopentenyl diphosphate  (cytoplasm)
   Genes: KLMA_50036

2460. Dimethylallyl-diphosphate:isopentenyl-diphosphate dimethylallyltranstransferase
   isopentenyl diphosphate + prenyl diphosphate → diphosphate + geranyl diphosphate  (cytoplasm)
   Genes: KLMA_10752

2461. Geranyl-diphosphate:isopentenyl-diphosphate geranyltrans-transferase
   isopentenyl diphosphate + geranyl diphosphate → diphosphate + farnesyl diphosphate  (cytoplasm)
   Genes: KLMA_10752

2462. Geranyl-diphosphate:isopentenyl-diphosphate geranyltrans-transferase
   isopentenyl diphosphate + geranyl diphosphate → diphosphate + farnesyl diphosphate  (cytoplasm)
   Genes: KLMA_10389

2463. Dimethylallyl-diphosphate:isopentenyl-diphosphate dimethylallyltranstransferase
   isopentenyl diphosphate + prenyl diphosphate → diphosphate + geranyl diphosphate  (cytoplasm)
   Genes: KLMA_10389

2464. delta2-isopentenyl-diphosphate:tRNA isopentenyltransferase
   prenyl diphosphate + tRNA → diphosphate + tRNA containing 6-isopentenyladenosine  (cytoplasm)
   Genes: KLMA_40426

2465. delta2-isopentenyl-diphosphate:tRNA isopentenyltransferase
   diphosphate + tRNA containing 6-isopentenyladenosine → prenyl diphosphate + tRNA  (cytoplasm)
   Genes: KLMA_40426

2466. (3R)-3-Hydroxyacyl-CoA hydro-lyase
   (3R)-3-hydroxyacyl-CoA → H2O + cis-2,3-dehydroacyl-CoA  (cytoplasm)
   Genes: KLMA_70426

2467. (3R)-3-Hydroxyacyl-CoA hydro-lyase
   H2O + cis-2,3-dehydroacyl-CoA → (3R)-3-hydroxyacyl-CoA  (cytoplasm)
   Genes: KLMA_70426

2468. dihydrofolate:NAD+ oxidoreductase
   H+ + NADH + folate → NAD + dihydrofolic acid  (cytoplasm)
   Genes: KLMA_20779

2469. dihydrofolate:NADP+ oxidoreductase
   H+ + NADPH + folate → NADP(+) + dihydrofolic acid  (cytoplasm)
   Genes: KLMA_20779

2470. 2,5-diamino-6-(5-phospho-D-ribitylamino)pyrimidin-4(3H)-one 2-aminohydrolase
   H+ + H2O + 2,5-diamino-6-(5-phospho-D-ribitylamino)pyrimidin-4(3H)-one → ammonium + 5-amino-6-(5-phosphoribitylamino)uracil  (cytoplasm)
   Genes: KLMA_60282

2471. 5-amino-6-(5-phosphoribitylamino)uracil[c]+H2O[c]=>5-amino-6-(D-ribitylamino)uracil[c]+phosphate[c]
   H2O + 5-amino-6-(5-phosphoribitylamino)uracil → phosphate + 5-amino-6-(D-ribitylamino)uracil  (cytoplasm)
   Genes: KLMA_50270

2472. 2,5-diamino-6-(5-phospho-D-ribitylamino)pyrimidin-4(3H)-one 2-aminohydrolase
   ammonium + 5-amino-6-(5-phosphoribitylamino)uracil → H+ + H2O + 2,5-diamino-6-(5-phospho-D-ribitylamino)pyrimidin-4(3H)-one  (cytoplasm)
   Genes: KLMA_60282

2473. Acetyl-CoA:L-homoserine O-acetyltransferase
   acetyl-CoA + L-homoserine → coenzyme A + O-acetyl-L-homoserine  (cytoplasm)
   Genes: KLMA_40238

2474. 5-Methyltetrahydropteroyltri-L-glutamate:L-homocysteine S-methyltransferase
   L-homocysteine + 5-methyltetrahydropteroyltri-L-glutamic acid → L-methionine + tetrahydropteroyltri-L-glutamic acid  (cytoplasm)
   Genes: KLMA_80348

2475. Deamino-NAD+ nucleotidohydrolase
   H2O + deamido-NAD(+) → 5 H+ + AMP + nicotinic acid D-ribonucleotide  (cytoplasm)
   Genes: KLMA_10559

2476. Nicotinate D-ribonucleotide phosphohydrolase
   H2O + nicotinic acid D-ribonucleotide → phosphate + nicotinate D-ribonucleoside  (cytoplasm)
   Genes: KLMA_30643

2477. H2O[c]+nicotinate D-ribonucleoside[c] => D-ribose[c]+H+[c]+nicotinate[c]
   H2O + nicotinate D-ribonucleoside → H+ + D-ribose + nicotinate  (cytoplasm)
   Genes: KLMA_10297

2478. Nicotinate D-ribonucleotide phosphohydrolase
   H2O + nicotinic acid D-ribonucleotide → phosphate + nicotinate D-ribonucleoside  (cytoplasm)
   Genes: KLMA_30679

2479. Deamino-NAD+ nucleotidohydrolase
   H2O + deamido-NAD(+) → 5 H+ + AMP + nicotinic acid D-ribonucleotide  (cytoplasm)
   Genes: KLMA_10640

2480. Nicotinamide amidohydrolase
   H2O + nicotinamide → ammonium + nicotinate  (cytoplasm)
   Genes: KLMA_40268

2481. N-Ribosylnicotinamide:orthophosphate ribosyltransferase
   phosphate + nicotinamide ribose → H+ + alpha-D-ribose 1-phosphate + nicotinamide  (cytoplasm)
   Genes: KLMA_70249

2482. ATP:N-ribosylnicotinamide 5'-phosphotransferase
   ATP + nicotinamide ribose → H+ + ADP + NMN  (cytoplasm)
   Genes: KLMA_60261

2483. ATP:nicotinamide-nucleotide adenylyltransferase
   H+ + ATP + NMN → diphosphate + NAD  (cytoplasm)
   Genes: KLMA_40046

2484. Nicotinamide ribonucleotide phosphohydrolase
   H2O + NMN → phosphate + nicotinamide ribose  (cytoplasm)
   Genes: KLMA_30643

2485. Nicotinamide ribonucleotide phosphohydrolase
   H2O + NMN → phosphate + nicotinamide ribose  (cytoplasm)
   Genes: KLMA_30679

2486. aldehyde dehydrogenase (2-phenylethanol, NAD)
   H+ + NADH + phenylacetaldehyde → NAD + 2-phenylethanol  (cytoplasm)
   Genes: KLMA_40102

2487. alcohol acetyltransferase (phenylethanol alcohol)
   acetyl-CoA + 2-phenylethanol → coenzyme A + phenethyl acetate  (cytoplasm)
   Genes: KLMA_30203

2488. aldehyde dehydrogenase (2-phenylethanol, NAD)
   H+ + NADH + phenylacetaldehyde → NAD + 2-phenylethanol  (cytoplasm)
   Genes: KLMA_40220

2489. aldehyde dehydrogenase (2-phenylethanol, NAD)
   H+ + NADH + phenylacetaldehyde → NAD + 2-phenylethanol  (cytoplasm)
   Genes: KLMA_80306

2490. aldehyde dehydrogenase (2-phenylethanol, NAD)
   H+ + NADH + phenylacetaldehyde → NAD + 2-phenylethanol  (cytoplasm)
   Genes: KLMA_20158

2491. aldehyde dehydrogenase (2-phenylethanol, NAD)
   H+ + NADH + phenylacetaldehyde → NAD + 2-phenylethanol  (cytoplasm)
   Genes: KLMA_50315

2492. aldehyde dehydrogenase (2-phenylethanol, NADP)
   H+ + NADPH + phenylacetaldehyde → NADP(+) + 2-phenylethanol  (cytoplasm)
   Genes: KLMA_80339

2493. (S)-3-hydroxydodecanoyl-CoA:NAD+ oxidoreductase
   NAD + (R)-3-hydroxylauroyl-CoA → H+ + NADH + 3-oxolauroyl-CoA  (cytoplasm)
   Genes: KLMA_70426

2494. (S)-3-hydroxydodecanoyl-CoA:NAD+ oxidoreductase
   H+ + NADH + 3-oxolauroyl-CoA → NAD + (R)-3-hydroxylauroyl-CoA  (cytoplasm)
   Genes: KLMA_70426

2495. (S)-3-hydroxydodecanoyl-CoA:NAD+ oxidoreductase
   NAD + (R)-3-hydroxylauroyl-CoA → H+ + NADH + 3-oxolauroyl-CoA  (cytoplasm)
   Genes: KLMA_30357

2496. (S)-3-hydroxydodecanoyl-CoA:NAD+ oxidoreductase
   H+ + NADH + 3-oxolauroyl-CoA → NAD + (R)-3-hydroxylauroyl-CoA  (cytoplasm)
   Genes: KLMA_30357

2497. acetyl-CoA:acetoacetyl-CoA C-acetyltransferase (thioester-hydrolysing, carboxymethyl-forming)
   acetyl-CoA + H2O + acetoacetyl-CoA → coenzyme A + 3-hydroxy-3-methylglutaryl-CoA  (cytoplasm)
   Genes: KLMA_60445

2498. (R)-Mevalonate:NADP+ oxidoreductase (CoA acylating)
   H+ + 2 NADPH + 3-hydroxy-3-methylglutaryl-CoA → coenzyme A + 2 NADP(+) + (R)-mevalonate  (cytoplasm)
   Genes: KLMA_40445

2499. ATP:(R)-mevalonate 5-phosphotransferase
   ATP + (R)-mevalonate → H+ + ADP + (R)-5-phosphomevalonic acid  (cytoplasm)
   Genes: KLMA_40418

2500. ATP:(R)-5-phosphomevalonate phosphotransferase
   ATP + (R)-5-phosphomevalonic acid → ADP + (R)-5-diphosphomevalonic acid  (cytoplasm)
   Genes: KLMA_10313

2501. ATP:(R)-5-diphosphomevalonate carboxy-lyase (adding ATP; isopentenyl-diphosphate-forming);
   ATP + (R)-5-diphosphomevalonic acid → carbon dioxide + ADP + phosphate + isopentenyl diphosphate  (cytoplasm)
   Genes: KLMA_20246

2502. Acetyl-CoA:carnitine O-acetyltransferase
   acetyl-CoA + (R)-carnitine → coenzyme A + O-acetylcarnitine  (cytoplasm)
   Genes: KLMA_30654

2503. Acetyl-CoA:carnitine O-acetyltransferase
   acetyl-CoA + (R)-carnitine → coenzyme A + O-acetylcarnitine  (cytoplasm)
   Genes: KLMA_10186

2504. Acetyl-CoA:carnitine O-acetyltransferase
   acetyl-CoA + (R)-carnitine → coenzyme A + O-acetylcarnitine  (cytoplasm)
   Genes: KLMA_60439

2505. alcohol acetyltransferase (isobutyl alcohol)
   acetyl-CoA + isobutanol → coenzyme A + isobutyl acetate  (cytoplasm)
   Genes: KLMA_30203

2506. isobutyl acetate-hydrolyzing esterase
   H2O + isobutyl acetate → H+ + acetate + isobutanol  (cytoplasm)
   Genes: KLMA_20604

2507. H2O[c]+tetradecanoyl-[acp][c]<=>ACP1[c]+myristate[c]
   H+ + ACP1 + myristate → H2O + tetradecanoyl-[acp]  (cytoplasm)
   Genes: KLMA_40526

2508. Tetradecanoyl-[acyl-carrier protein]:malonyl-[acyl-carrier-protein] C-acyltransferase (decarboxylating)
   carboxyacetyl-ACP + tetradecanoyl-[acp] → carbon dioxide + ACP1 + 3-oxohexadecanoyl-[acp]  (cytoplasm)
   Genes: KLMA_70184

2509. Tetradecanoyl-[acyl-carrier protein]:malonyl-[acyl-carrier-protein] C-acyltransferase (decarboxylating)
   carboxyacetyl-ACP + tetradecanoyl-[acp] → carbon dioxide + ACP1 + 3-oxohexadecanoyl-[acp]  (cytoplasm)
   Genes: KLMA_40526

2510. Tetradecanoyl-[acyl-carrier protein]:malonyl-[acyl-carrier-protein] C-acyltransferase (decarboxylating)
   carboxyacetyl-ACP + tetradecanoyl-[acp] → carbon dioxide + ACP1 + 3-oxohexadecanoyl-[acp]  (cytoplasm)
   Genes: KLMA_70219

2511. H2O[c]+tetradecanoyl-[acp][c]<=>ACP1[c]+myristate[c]
   H2O + tetradecanoyl-[acp] → H+ + ACP1 + myristate  (cytoplasm)
   Genes: KLMA_40526

2512. dodecanoyl-[acyl-carrier-protein]:malonyl-[acyl-carrier-protein] C-acyltransferase (decarboxylating)
   carboxyacetyl-ACP + dodecanoyl-[acp] → carbon dioxide + ACP1 + 3-oxotetradecanoyl-[acp]  (cytoplasm)
   Genes: KLMA_70184

2513. dodecanoyl-[acyl-carrier-protein]:malonyl-[acyl-carrier-protein] C-acyltransferase (decarboxylating)
   carboxyacetyl-ACP + dodecanoyl-[acp] → carbon dioxide + ACP1 + 3-oxotetradecanoyl-[acp]  (cytoplasm)
   Genes: KLMA_40526

2514. dodecanoyl-[acyl-carrier-protein]:malonyl-[acyl-carrier-protein] C-acyltransferase (decarboxylating)
   carboxyacetyl-ACP + dodecanoyl-[acp] → carbon dioxide + ACP1 + 3-oxotetradecanoyl-[acp]  (cytoplasm)
   Genes: KLMA_70219

2515. butyryl-[acyl-carrier protein]:malonyl-[acyl-carrier-protein] C-acyltransferase (decarboxylating)
   carboxyacetyl-ACP + butyryl-[acp] → carbon dioxide + ACP1 + 3-oxohexanoyl-[acp]  (cytoplasm)
   Genes: KLMA_70184

2516. butyryl-[acyl-carrier protein]:malonyl-[acyl-carrier-protein] C-acyltransferase (decarboxylating)
   carboxyacetyl-ACP + butyryl-[acp] → carbon dioxide + ACP1 + 3-oxohexanoyl-[acp]  (cytoplasm)
   Genes: KLMA_40526

2517. butyryl-[acyl-carrier protein]:malonyl-[acyl-carrier-protein] C-acyltransferase (decarboxylating)
   carboxyacetyl-ACP + butyryl-[acp] → carbon dioxide + ACP1 + 3-oxohexanoyl-[acp]  (cytoplasm)
   Genes: KLMA_70219

2518. hexanoyl-[acyl-carrier protein]:malonyl-[acyl-carrier-protein] C-acyltransferase (decarboxylating)
   carboxyacetyl-ACP + hexanoyl-[acp] → carbon dioxide + ACP1 + 3-oxooctanoyl-[acp]  (cytoplasm)
   Genes: KLMA_70184